One subsystem of EMBL GEMs Enhydrobacter aerosaccus ATCC 27094, a genome-scale metabolic model of Enhydrobacter aerosaccus ATCC 27094: 3 reactions and 6 genes.
The model file names no subsystems; reactions are grouped by the subsystem or pathway that their identifiers have in BiGG, VMH, KEGG or MetaCyc, so a group may be only a fragment of its pathway.

1. Pyruvate carboxylase, EC 6.4.1.1
   ATP + Bicarbonate + Pyruvate → ADP + H+ + Oxaloacetate + Phosphate  (cytosol)
   Genes: WP_085931849.1 or WP_085933951.1

2. Pyruvate dehydrogenase (dihydrolipoamide dehydrogenase) reversible, EC 1.8.1.4
   NAD+ + Dihydrolipoamide → H+ + NADH + Lipoamide  (cytosol)
   Genes: WP_085932932.1 or WP_085934041.1 or WP_085936139.1

3. Oxoglutarate dehydrogenase (lipoamide), EC 1.2.4.2
   2-Oxoglutarate + H+ + Lipoamide ⇌ CO2 + S Succinyldihydrolipoamide  (cytosol)
   Genes: WP_085934043.1

Subsystem: TCA cycle